Transport in Marvinbryantia formatexigens DSM 14469
Subsystem of . (ModelSEED/MicrobiomeNotebooks), a genome-scale metabolic model of Marvinbryantia formatexigens DSM 14469. It holds 113 reactions and 242 genes.
The model file names no subsystems; reactions are grouped by the subsystem or pathway that their identifiers have in BiGG, VMH, KEGG or MetaCyc, so a group may be only a fragment of its pathway.

- H+ [extracellular] + Fumarate [extracellular] <-> H+ [cytosol] + Fumarate [cytosol]. Transport of dicarboxylates, extracellular (EC 2.A.56.-.-), encoded by GEHMID_05395 or GEHMID_12165 or GEHMID_17155.
- H+ [extracellular] + Nitrite [extracellular] <-> H+ [cytosol] + Nitrite [cytosol]. nitrite transport in via proton symport, reversible, encoded by GEHMID_03730.
- H2O [cytosol] + ATP [cytosol] + Galactose [extracellular] -> ADP [cytosol] + Phosphate [cytosol] + H+ [cytosol] + Galactose [cytosol]. D-galactose transport via ABC system, encoded by (GEHMID_05125 or GEHMID_15080) and GEHMID_15090 and (GEHMID_08440 or GEHMID_15085).
- Succinate [extracellular] + H+ [extracellular] <-> Succinate [cytosol] + H+ [cytosol]. Transport of succinate, extracellular (EC 2.A.56.-.-), encoded by GEHMID_05395 or GEHMID_12165 or GEHMID_17155.
- H2O [cytosol] + ATP [cytosol] + L-methionine R-oxide [extracellular] -> ADP [cytosol] + Phosphate [cytosol] + H+ [cytosol] + L-methionine R-oxide [cytosol]. L-methionine R-oxide transport via ABC system, encoded by GEHMID_13050 and (GEHMID_13040 or GEHMID_14965).
- H2O [cytosol] + ATP [cytosol] + Pb [cytosol] -> ADP [cytosol] + Phosphate [cytosol] + H+ [cytosol] + Pb [extracellular]. Lead (Pb+2) ABC transporter, encoded by GEHMID_00495 or GEHMID_05035 or GEHMID_06240 or GEHMID_06990 or GEHMID_19820 or GEHMID_19825 or GEHMID_19885 or GEHMID_21010.
- H2O [cytosol] + ATP [cytosol] + Xylose [extracellular] -> ADP [cytosol] + Phosphate [cytosol] + H+ [cytosol] + Xylose [cytosol]. D-xylose transport via ABC system, encoded by (GEHMID_05170 or GEHMID_07210) and (GEHMID_05175 or GEHMID_07215) and GEHMID_03115 and (GEHMID_03110 or GEHMID_05180 or GEHMID_07220 or GEHMID_08680) and GEHMID_03120 and GEHMID_10290.
- H+ [extracellular] + Xylose [extracellular] <-> H+ [cytosol] + Xylose [cytosol]. D-xylose transport in via proton symport, encoded by GEHMID_10750 or GEHMID_15265 or GEHMID_16090.
- H2O [cytosol] + ATP [cytosol] + L-alanylglycine [extracellular] -> ADP [cytosol] + Phosphate [cytosol] + H+ [cytosol] + L-alanylglycine [cytosol]. oligopeptide-transporting ATPase (EC 3.6.3.23, 3.A.1.5.-), encoded by GEHMID_12910 and GEHMID_08610.
- H2O [cytosol] + ATP [cytosol] + ala-L-Thr-L [extracellular] -> ADP [cytosol] + Phosphate [cytosol] + H+ [cytosol] + ala-L-Thr-L [cytosol]. Dipeptide transport via ABC system (ala-thr) (EC 3.A.1.5.-), encoded by GEHMID_12910 and GEHMID_08610.
- H2O [cytosol] + ATP [cytosol] + ala-L-glu-L [extracellular] -> ADP [cytosol] + Phosphate [cytosol] + H+ [cytosol] + ala-L-glu-L [cytosol]. Dipeptide transport via ABC system (ala-glu) (EC 3.A.1.5.-), encoded by GEHMID_12910 and GEHMID_08610.
- Phosphoenolpyruvate [cytosol] + Salicin [extracellular] <-> Pyruvate [cytosol] + Salicin-6P [cytosol]. salicin transport via PEP:Pyr PTS, encoded by GEHMID_06695 or GEHMID_20840.
- Phosphoenolpyruvate [cytosol] + GLUM [extracellular] <-> Pyruvate [cytosol] + D-Glucosamine phosphate [cytosol]. D-glucosamine transport via PEP:Pyr PTS, encoded by GEHMID_06695 or GEHMID_20840.
- Phosphoenolpyruvate [cytosol] + D-Fructose [extracellular] <-> Pyruvate [cytosol] + D-fructose-1-phosphate [cytosol]. D-fructose transport via PEP:Pyr PTS, encoded by GEHMID_06695 or GEHMID_20840.
- Phosphoenolpyruvate [cytosol] + D-Mannitol [extracellular] <-> Pyruvate [cytosol] + D-mannitol-1-phosphate [cytosol]. mannitol transport via PEP:Pyr PTS, encoded by GEHMID_06695 or GEHMID_20840.
- Phosphoenolpyruvate [cytosol] + Maltose [extracellular] <-> Pyruvate [cytosol] + maltose-6-phosphate [cytosol]. maltose transport via PEP:Pyr PTS, encoded by GEHMID_06695 or GEHMID_20840.
- Phosphoenolpyruvate [cytosol] + Sucrose [extracellular] <-> Pyruvate [cytosol] + 6-Phosphosucrose [cytosol]. sucrose transport via PEP:Pyr PTS, encoded by GEHMID_06695 or GEHMID_20840.
- Phosphoenolpyruvate [cytosol] + Dulcose [extracellular] <-> Pyruvate [cytosol] + Galactitol 1-phosphate [cytosol]. Galactitol transport via PEP:Pyr PTS, encoded by GEHMID_06695 or GEHMID_20840.
- Phosphoenolpyruvate [cytosol] + N-Acetyl-D-glucosamine [extracellular] <-> Pyruvate [cytosol] + N-Acetyl-D-glucosamine 6-phosphate [cytosol]. N-Acetyl-D-glucosamine transport via PEP:Pyr PTS, encoded by GEHMID_06695 or GEHMID_20840.
- Phosphoenolpyruvate [cytosol] + Ursin [extracellular] <-> Pyruvate [cytosol] + Arbutin-6P [cytosol]. arbutin transport via PEP:Pyr PTS, encoded by GEHMID_06695 or GEHMID_20840.
- Phosphoenolpyruvate [cytosol] + D-Mannose [extracellular] <-> Pyruvate [cytosol] + D-mannose-6-phosphate [cytosol]. D-mannose transport via PEP:Pyr PTS, encoded by GEHMID_06695 or GEHMID_20840.
- Phosphoenolpyruvate [cytosol] + TRHL [extracellular] <-> Pyruvate [cytosol] + Trehalose 6-phosphate [cytosol]. trehalose transport via PEP:Pyr PTS, encoded by GEHMID_06695 or GEHMID_20840.
- Pyruvate [extracellular] + H+ [extracellular] <-> Pyruvate [cytosol] + H+ [cytosol]. pyruvate reversible transport via proton symport, no gene assigned.
- L-Proline [extracellular] + Na+ [extracellular] <-> L-Proline [cytosol] + Na+ [cytosol]. Na+/Proline-L symporter, encoded by GEHMID_12220 or GEHMID_12220.
- H2O [cytosol] + ATP [cytosol] + Cd2+ [cytosol] -> ADP [cytosol] + Phosphate [cytosol] + H+ [cytosol] + Cd2+ [extracellular]. Cadmium-translocating P-type ATPase (EC 3.6.3.3, 3.6.3.46, 3.A.3.-.-), encoded by GEHMID_00495 or GEHMID_05035 or GEHMID_06240 or GEHMID_06990 or GEHMID_19820 or GEHMID_19825 or GEHMID_19885 or GEHMID_21010.
- H+ [extracellular] + K+ [extracellular] + Cd2+ [cytosol] <-> H+ [cytosol] + K+ [cytosol] + Cd2+ [extracellular]. cadminum transport out via antiport, encoded by GEHMID_20230.
- H2O [cytosol] + ATP [cytosol] + LACT [extracellular] -> ADP [cytosol] + Phosphate [cytosol] + H+ [cytosol] + LACT [cytosol]. ATP phosphohydrolase (disaccharide-importing) (EC 3.6.3.18), encoded by GEHMID_08380.
- H2O [cytosol] + ATP [cytosol] + Glycerol-3-phosphate [extracellular] -> ADP [cytosol] + Phosphate [cytosol] + H+ [cytosol] + Glycerol-3-phosphate [cytosol]. ATP phosphohydrolase (glycerol-3-phosphate-importing) (EC 3.6.3.20, 7.6.2.j), encoded by GEHMID_18230 and GEHMID_18245.
- H2O [cytosol] + ATP [cytosol] + L-Leucine [extracellular] -> ADP [cytosol] + Phosphate [cytosol] + H+ [cytosol] + L-Leucine [cytosol]. nonpolar-amino-acid-transporting ATPase (EC 3.6.3.22), encoded by (GEHMID_05545 or GEHMID_05550 or GEHMID_06440 or GEHMID_10410 or GEHMID_11515 or GEHMID_11520 or GEHMID_19160) and GEHMID_07365 and GEHMID_07350 and GEHMID_07355 and (GEHMID_06440 or GEHMID_07360) and GEHMID_07370.
- H+ [extracellular] + chromate [cytosol] <-> H+ [cytosol] + chromate [extracellular]. chromate transport out via proton antiport (EC 2.A.51.-.-), encoded by GEHMID_08500 or GEHMID_08505.
- H2O [cytosol] + ATP [cytosol] + Cys-Gly [extracellular] -> ADP [cytosol] + Phosphate [cytosol] + H+ [cytosol] + Cys-Gly [cytosol]. oligopeptide-transporting ATPase (EC 3.6.3.23, 3.A.1.5.-), encoded by GEHMID_15245 and (GEHMID_05210 or GEHMID_08035 or GEHMID_08600 or GEHMID_15230) and GEHMID_12910 and GEHMID_15240 and GEHMID_08610 and (GEHMID_05215 or GEHMID_08040 or GEHMID_15225).
- H+ [extracellular] + GLCN [extracellular] <-> H+ [cytosol] + GLCN [cytosol]. D-gluconate transport via proton symport, reversible, encoded by GEHMID_04015.
- NH3 [extracellular] <-> NH3 [cytosol]. Ammonia transport via diffusion, encoded by GEHMID_08110.
- H2O [cytosol] + ATP [cytosol] + Ni2+ [extracellular] -> ADP [cytosol] + Phosphate [cytosol] + H+ [cytosol] + Ni2+ [cytosol]. nickel transport via ABC system (EC 3.6.3.24, 7.2.2.i), encoded by GEHMID_13455 and GEHMID_13460 and GEHMID_13445 and GEHMID_13450 and GEHMID_13440 and GEHMID_08595.
- H+ [extracellular] + K+ [extracellular] <-> H+ [cytosol] + K+ [cytosol]. potassium irreversible transport via proton symporter (EC 2.A.37.-.-), encoded by GEHMID_20685 or GEHMID_20690.
- H2O [cytosol] + ATP [cytosol] + Gly-Met [extracellular] -> ADP [cytosol] + Phosphate [cytosol] + H+ [cytosol] + Gly-Met [cytosol]. oligopeptide-transporting ATPase (EC 3.6.3.23, 3.A.1.5.-), encoded by GEHMID_12910 and GEHMID_08610.
- H2O [cytosol] + ATP [cytosol] + Phosphate [extracellular] -> ADP [cytosol] + 2 Phosphate [cytosol] + H+ [cytosol]. phosphate-transporting ATPase (EC 3.6.3.27, 3.A.1.7.-, 7.3.2.1), encoded by (GEHMID_10605 and GEHMID_10625 and GEHMID_10620 and GEHMID_10610) or GEHMID_00090 or GEHMID_00330 or GEHMID_00365 or GEHMID_00370 or GEHMID_00440 or GEHMID_01045 or GEHMID_02665 or GEHMID_03885 or GEHMID_04045 or GEHMID_04100 or GEHMID_04135 or GEHMID_04325 or GEHMID_04840 or GEHMID_04995 or GEHMID_05195 or GEHMID_05200 or GEHMID_05230 or GEHMID_05555 or GEHMID_06050 or GEHMID_06065 or GEHMID_06085 or GEHMID_06420 or GEHMID_06610 or GEHMID_06615 or GEHMID_06755 or GEHMID_07160 or GEHMID_07350 or GEHMID_07355 or GEHMID_07550 or GEHMID_07740 or GEHMID_08605 or GEHMID_08610 or GEHMID_09155 or GEHMID_09255 or GEHMID_09290 or GEHMID_09540 or GEHMID_09565 or GEHMID_11620 or GEHMID_11625 or GEHMID_11890 or GEHMID_12350 or GEHMID_12380 or GEHMID_12925 or GEHMID_13000 or GEHMID_13045 or GEHMID_13460 or GEHMID_13665 or GEHMID_15240 or GEHMID_15245 or GEHMID_17250 or GEHMID_18075 or GEHMID_18105 or GEHMID_18230 or GEHMID_18390 or GEHMID_18460 or GEHMID_19165 or GEHMID_19380 or GEHMID_20295 or GEHMID_20615 or GEHMID_20700 or GEHMID_20755 or GEHMID_20960 or GEHMID_21190.
- H2O [cytosol] + ATP [cytosol] + L-Methionine [extracellular] -> ADP [cytosol] + Phosphate [cytosol] + L-Methionine [cytosol] + H+ [cytosol]. nonpolar-amino-acid-transporting ATPase (EC 3.6.3.22), encoded by GEHMID_13050 and GEHMID_13045 and (GEHMID_13040 or GEHMID_14965).
- H+ [extracellular] + Citrate [extracellular] <-> H+ [cytosol] + Citrate [cytosol]. Transport of citrate, extracellular (EC 2.A.1.6.-), encoded by GEHMID_07450.
- H2O [cytosol] + ATP [cytosol] + ala-L-asp-L [extracellular] -> ADP [cytosol] + Phosphate [cytosol] + H+ [cytosol] + ala-L-asp-L [cytosol]. oligopeptide-transporting ATPase (EC 3.6.3.23, 3.A.1.5.-), encoded by GEHMID_12910 and GEHMID_08610.
- H2O [cytosol] + ATP [cytosol] + Taurine [extracellular] -> ADP [cytosol] + Phosphate [cytosol] + H+ [cytosol] + Taurine [cytosol]. ATP phosphohydrolase (taurine-importing) (EC 3.6.3.36, 3.A.1.17.-), encoded by GEHMID_07570.
- H2O [cytosol] + ATP [cytosol] + Gly-Phe [extracellular] -> ADP [cytosol] + Phosphate [cytosol] + H+ [cytosol] + Gly-Phe [cytosol]. Gly-Phe ABC transporters (EC 3.A.1.5.-), encoded by GEHMID_12910 and GEHMID_08610.
- H2O [cytosol] + ATP [cytosol] + Spermidine [extracellular] -> ADP [cytosol] + Phosphate [cytosol] + H+ [cytosol] + Spermidine [cytosol]. spermidine transport via ABC system (EC 3.6.3.31), encoded by GEHMID_09090 and GEHMID_09100 and GEHMID_09095 and GEHMID_09105 and (GEHMID_09105 or GEHMID_20670).
- H2O [cytosol] + ATP [cytosol] + Ferrichrome [extracellular] -> ADP [cytosol] + Phosphate [cytosol] + H+ [cytosol] + Ferrichrome [cytosol]. ferrichrome transport via ABC system, encoded by GEHMID_07190 and GEHMID_07180 and GEHMID_07175.
- H2O [cytosol] + ATP [cytosol] + D-Methionine [extracellular] -> ADP [cytosol] + Phosphate [cytosol] + H+ [cytosol] + D-Methionine [cytosol]. D-methionine transport via ABC system (EC 7.4.2.j), encoded by GEHMID_13050 and (GEHMID_13040 or GEHMID_14965).
- L-Alanine [extracellular] + H+ [extracellular] <-> L-Alanine [cytosol] + H+ [cytosol]. L-alanine transport in via proton symport, encoded by GEHMID_05080 or GEHMID_06190 or GEHMID_11770.
- L-Alanine [extracellular] + Na+ [extracellular] <-> L-Alanine [cytosol] + Na+ [cytosol]. Alanine-Sodium symporter, encoded by GEHMID_05080 or GEHMID_06190 or GEHMID_11770.
- H2O [cytosol] + ATP [cytosol] + Gly-Cys [extracellular] -> ADP [cytosol] + Phosphate [cytosol] + H+ [cytosol] + Gly-Cys [cytosol]. Gly-Cys ABC transporters (EC 3.A.1.5.-), encoded by GEHMID_12910 and (GEHMID_05195 or GEHMID_06415 or GEHMID_08025 or GEHMID_08340) and (GEHMID_05200 or GEHMID_06420 or GEHMID_08030 or GEHMID_08345 or GEHMID_12925) and GEHMID_08610.
- H2O [cytosol] + ATP [cytosol] + Putrescine [extracellular] -> ADP [cytosol] + Phosphate [cytosol] + H+ [cytosol] + Putrescine [cytosol]. putrescine transport via ABC system (EC 3.6.3.31), encoded by GEHMID_09090 and GEHMID_09100 and GEHMID_09095 and GEHMID_09105 and (GEHMID_09105 or GEHMID_20670).
- H2O [cytosol] + ATP [cytosol] + Gly-Gln [extracellular] -> ADP [cytosol] + Phosphate [cytosol] + H+ [cytosol] + Gly-Gln [cytosol]. oligopeptide-transporting ATPase (EC 3.6.3.23, 3.A.1.5.-), encoded by GEHMID_12910 and GEHMID_08610.
- H+ [extracellular] + Allantoin [extracellular] <-> H+ [cytosol] + Allantoin [cytosol]. allantoin transport in via proton symport, encoded by GEHMID_13495.
- H+ [extracellular] + Riboflavin [extracellular] <-> H+ [cytosol] + Riboflavin [cytosol]. riboflavin transport in via proton symport, encoded by GEHMID_16470.
- H2O [cytosol] + ATP [cytosol] + L-Arabinose [extracellular] -> ADP [cytosol] + Phosphate [cytosol] + H+ [cytosol] + L-Arabinose [cytosol]. L-arabinose transport via ABC system, encoded by GEHMID_10600 and GEHMID_10595 and GEHMID_10590.
- H+ [extracellular] + D-Alanine [extracellular] <-> H+ [cytosol] + D-Alanine [cytosol]. D-alanine transport via proton symport (EC 2.A.3.1.-), encoded by GEHMID_05080 or GEHMID_06190 or GEHMID_11770.
- H+ [extracellular] + Cytosine [extracellular] <-> H+ [cytosol] + Cytosine [cytosol]. cytosine transport in via proton symport, encoded by GEHMID_13495.
- H+ [extracellular] + Thiamin [extracellular] <-> H+ [cytosol] + Thiamin [cytosol]. Thiamine transporter, encoded by GEHMID_13495.
- H2O [cytosol] + ATP [cytosol] + Maltose [extracellular] -> ADP [cytosol] + Phosphate [cytosol] + H+ [cytosol] + Maltose [cytosol]. Maltose-ABC transport (EC 3.6.3.18, 3.6.3.19, 3.A.1.1.-), encoded by ((GEHMID_09650 or GEHMID_11945 or GEHMID_12105 or GEHMID_12780) and (GEHMID_07970 or GEHMID_09655 or GEHMID_12100 or GEHMID_12775)) or ((GEHMID_02505 or GEHMID_02795 or GEHMID_08675 or GEHMID_10200 or GEHMID_10365 or GEHMID_10800 or GEHMID_11055 or GEHMID_11560 or GEHMID_11730 or GEHMID_11940 or GEHMID_12185 or GEHMID_12320 or GEHMID_12355 or GEHMID_12730 or GEHMID_15170 or GEHMID_17095 or GEHMID_17965 or GEHMID_18005) and (GEHMID_02500 or GEHMID_02790 or GEHMID_07965 or GEHMID_08320 or GEHMID_08670 or GEHMID_08950 or GEHMID_10175 or GEHMID_10205 or GEHMID_10370 or GEHMID_10580 or GEHMID_10805 or GEHMID_11060 or GEHMID_11565 or GEHMID_11735 or GEHMID_12190 or GEHMID_12325 or GEHMID_12355 or GEHMID_12735 or GEHMID_15175 or GEHMID_15490 or GEHMID_17100 or GEHMID_18010 or GEHMID_18240)).
- H2O [cytosol] + ATP [cytosol] + Gly-Tyr [extracellular] -> ADP [cytosol] + Phosphate [cytosol] + H+ [cytosol] + Gly-Tyr [cytosol]. Gly-Try ABC transporters (EC 3.A.1.5.-), encoded by GEHMID_12910 and GEHMID_08610.
- H2O [cytosol] + ATP [cytosol] + fe3 [extracellular] -> ADP [cytosol] + Phosphate [cytosol] + H+ [cytosol] + fe3 [cytosol]. ATP phosphohydrolase (ferric-ion-transporting) (EC 3.6.3.30, 7.2.2.e), encoded by GEHMID_05235.
- H2O [cytosol] + ATP [cytosol] + Phosphonate [extracellular] -> ADP [cytosol] + Phosphate [cytosol] + H+ [cytosol] + Phosphonate [cytosol]. phosphonate-transporting ATPase (EC 3.6.3.28, 7.3.2.2), encoded by GEHMID_09225 and GEHMID_09220.
- H2O [cytosol] + ATP [cytosol] + L-Methionine S-oxide [extracellular] -> ADP [cytosol] + Phosphate [cytosol] + H+ [cytosol] + L-Methionine S-oxide [cytosol]. L-methionine S-oxide transport via ABC system, encoded by GEHMID_13050 and (GEHMID_13040 or GEHMID_14965).
- H2O [cytosol] + ATP [cytosol] + Ala-Leu [extracellular] -> ADP [cytosol] + Phosphate [cytosol] + H+ [cytosol] + Ala-Leu [cytosol]. oligopeptide-transporting ATPase (EC 3.6.3.23, 3.A.1.5.-), encoded by GEHMID_12910 and GEHMID_08610.
- H+ [extracellular] + Aminoethanol [extracellular] <-> H+ [cytosol] + Aminoethanol [cytosol]. ethanolamine transport in/out via proton symport (EC 2.A.3.5.-), encoded by GEHMID_11000.
- H2O [cytosol] + ATP [cytosol] + gly-asp-L [extracellular] -> ADP [cytosol] + Phosphate [cytosol] + H+ [cytosol] + gly-asp-L [cytosol]. oligopeptide-transporting ATPase (EC 3.6.3.23), encoded by GEHMID_12910 and GEHMID_08610.
- D-Glucose [extracellular] + Phosphoenolpyruvate [cytosol] -> Pyruvate [cytosol] + D-glucose-6-phosphate [cytosol]. D-glucose transport via PEP:Pyr PTS, encoded by (GEHMID_03570 or GEHMID_12445 or GEHMID_15970 or GEHMID_20845) and GEHMID_12440 and (GEHMID_06695 or GEHMID_20840).
- Phosphate [extracellular] + 3 Na+ [extracellular] -> Phosphate [cytosol] + 3 Na+ [cytosol]. phosphate transport in/out via three Na+ symporter (EC 2.A.58.-.-), encoded by GEHMID_08850 or GEHMID_20045.
- H2O [cytosol] + ATP [cytosol] + gly-pro-L [extracellular] -> ADP [cytosol] + Phosphate [cytosol] + H+ [cytosol] + gly-pro-L [cytosol]. Dipeptide transport via ABC system (gly-pro-L) (EC 3.A.1.5.-), encoded by GEHMID_12910 and GEHMID_08610.
- Mg [cytosol] <-> Mg [extracellular]. magnesium transport in/out via permease (no H+) (EC 1.A.35.-.-), encoded by GEHMID_06735 or GEHMID_20185.
- H2O [cytosol] + ATP [cytosol] + Gly-Leu [extracellular] -> ADP [cytosol] + Phosphate [cytosol] + H+ [cytosol] + Gly-Leu [cytosol]. Gly-Leu ABC transporters (EC 3.A.1.5.-), encoded by GEHMID_12910 and GEHMID_08610.
- H2O [cytosol] + ATP [cytosol] + L-Isoleucine [extracellular] -> ADP [cytosol] + Phosphate [cytosol] + H+ [cytosol] + L-Isoleucine [cytosol]. nonpolar-amino-acid-transporting ATPase (EC 3.6.3.22), encoded by (GEHMID_05545 or GEHMID_05550 or GEHMID_06440 or GEHMID_10410 or GEHMID_11515 or GEHMID_11520 or GEHMID_19160) and GEHMID_07365 and GEHMID_07350 and GEHMID_07355 and (GEHMID_06440 or GEHMID_07360) and GEHMID_07370.
- H2O [cytosol] + ATP [cytosol] + BIOT [extracellular] -> ADP [cytosol] + Phosphate [cytosol] + H+ [cytosol] + BIOT [cytosol]. Biotin ABC transporter, encoded by GEHMID_15205.
- H2O [cytosol] + ATP [cytosol] + Vitamin B12 [extracellular] -> ADP [cytosol] + Phosphate [cytosol] + H+ [cytosol] + Vitamin B12 [cytosol]. Vitamin ABC transport, encoded by (GEHMID_10430 or GEHMID_11620) and GEHMID_11605 and (GEHMID_10435 or GEHMID_11610).
- H2O [cytosol] + ATP [cytosol] + gly-glu-L [extracellular] -> ADP [cytosol] + Phosphate [cytosol] + H+ [cytosol] + gly-glu-L [cytosol]. Dipeptide transport via ABC system (gly-glu), encoded by GEHMID_12910 and GEHMID_08610.
- H2O [cytosol] + ATP [cytosol] + Ala-Gln [extracellular] -> ADP [cytosol] + Phosphate [cytosol] + H+ [cytosol] + Ala-Gln [cytosol]. oligopeptide-transporting ATPase (EC 3.6.3.23, 3.A.1.5.-), encoded by GEHMID_12910 and GEHMID_08610.
- H+ [extracellular] + Uracil [extracellular] <-> H+ [cytosol] + Uracil [cytosol]. Uracil permease (EC 2.A.40.-.-), encoded by GEHMID_13495.
- H2O [cytosol] + ATP [cytosol] + L-Glutamine [extracellular] -> ADP [cytosol] + Phosphate [cytosol] + L-Glutamine [cytosol] + H+ [cytosol]. ATP phosphohydrolase (polar-amino-acid-importing) (EC 3.6.3.21, 7.4.2.1), encoded by GEHMID_18215 or GEHMID_18220.
- H2O [cytosol] + ATP [cytosol] + met-L-ala-L [extracellular] -> ADP [cytosol] + Phosphate [cytosol] + H+ [cytosol] + met-L-ala-L [cytosol]. Dipeptide transport via ABC system (met-ala) (EC 3.A.1.5.-), encoded by GEHMID_12910 and GEHMID_08610.
- H2O [cytosol] + ATP [cytosol] + L-Valine [extracellular] -> ADP [cytosol] + Phosphate [cytosol] + H+ [cytosol] + L-Valine [cytosol]. nonpolar-amino-acid-transporting ATPase (EC 3.6.3.22), encoded by (GEHMID_05545 or GEHMID_05550 or GEHMID_06440 or GEHMID_10410 or GEHMID_11515 or GEHMID_11520 or GEHMID_19160) and GEHMID_07365 and GEHMID_07350 and GEHMID_07355 and (GEHMID_06440 or GEHMID_07360) and GEHMID_07370.
- H2O [cytosol] + ATP [cytosol] + gly-asn-L [extracellular] -> ADP [cytosol] + Phosphate [cytosol] + H+ [cytosol] + gly-asn-L [cytosol]. Dipeptide transport via ABC system (gly-asn) (EC 3.A.1.5.-), encoded by GEHMID_12910 and GEHMID_08610.
- H2O [cytosol] + ATP [cytosol] + Ala-His [extracellular] -> ADP [cytosol] + Phosphate [cytosol] + H+ [cytosol] + Ala-His [cytosol]. oligopeptide-transporting ATPase (EC 3.6.3.23, 3.A.1.5.-), encoded by GEHMID_12910 and GEHMID_08610.
- H2O [cytosol] + ATP [cytosol] + Calomide [extracellular] -> ADP [cytosol] + Phosphate [cytosol] + H+ [cytosol] + Calomide [cytosol]. Adenosylcobalamin transport via ABC system (periplasm) (EC 3.6.3.33), encoded by (GEHMID_10430 or GEHMID_11620) and GEHMID_11605 and (GEHMID_10435 or GEHMID_11610).
- H2O [cytosol] + ATP [cytosol] + Ala-Ala [extracellular] -> ADP [cytosol] + Phosphate [cytosol] + H+ [cytosol] + Ala-Ala [cytosol]. D-alanyl-D-alanine (DalaDala) transport via ABC system (periplasm) (EC 3.6.3.23), encoded by GEHMID_15240 and GEHMID_15245 and (GEHMID_05210 or GEHMID_08035 or GEHMID_08600 or GEHMID_15230) and (GEHMID_05215 or GEHMID_08040 or GEHMID_15225).
- H2O [cytosol] + ATP [cytosol] + K+ [extracellular] -> ADP [cytosol] + Phosphate [cytosol] + H+ [cytosol] + K+ [cytosol]. K(+)-importing ATPase (EC 3.6.3.10, 3.6.3.12, 7.2.2.d), encoded by GEHMID_04270 and GEHMID_04280 and GEHMID_04275.
- H2O [cytosol] + ATP [cytosol] + Cbl [extracellular] -> ADP [cytosol] + Phosphate [cytosol] + H+ [cytosol] + Cbl [cytosol]. Cob(1)alamin transport via ABC system (periplasm) (EC 3.6.3.33), encoded by (GEHMID_10430 or GEHMID_11620) and GEHMID_11605 and (GEHMID_10435 or GEHMID_11610).
- 2 H+ [cytosol] + H2 [cytosol] + Ubiquinone-8 [cytosol] -> 2 H+ [extracellular] + Ubiquinol-8 [cytosol]. hydrogenase (ubiquinone-8: 2 protons) (periplasm) (EC 1.18.99.1), encoded by GEHMID_21090.
- L-Arginine [extracellular] + Ornithine [cytosol] <-> L-Arginine [cytosol] + Ornithine [extracellular]. arginine/ornithine antiporter (periplasm), encoded by GEHMID_07165.
- H2O [cytosol] + ATP [cytosol] + Hg2+ [cytosol] -> ADP [cytosol] + Phosphate [cytosol] + H+ [cytosol] + Hg2+ [extracellular]. Mercury (Hg+2) ABC transporter (periplasm), encoded by GEHMID_00495 or GEHMID_05035 or GEHMID_06240 or GEHMID_06990 or GEHMID_19820 or GEHMID_19825 or GEHMID_19885 or GEHMID_21010.
- Propionate [extracellular] + Na+ [extracellular] <-> Propionate [cytosol] + Na+ [cytosol]. Na+/Propionate symporter (periplasm), encoded by GEHMID_12220.
- 2 H+ [cytosol] + 3 Na+ [cytosol] + 2 Reducedferredoxin [cytosol] + Methanophenazine [cytosol] <-> 2 H+ [extracellular] + 3 Na+ [extracellular] + 2 Oxidizedferredoxin [cytosol] + Dihydromethanophenazine [cytosol]. rxa45615_c, encoded by GEHMID_01125 or GEHMID_01130 or GEHMID_01135 or GEHMID_01120 or GEHMID_01115 or GEHMID_01130.
- H2O [extracellular] <-> H2O [cytosol]. H2Ot5, no gene assigned.
- H+ [extracellular] + Tetrathionate [extracellular] <-> H+ [cytosol] + Tetrathionate [cytosol]. Tetrathionate transport in via proton symport, no gene assigned.
- N2 [extracellular] -> N2 [cytosol]. Nitrogen exchange, diffusion, no gene assigned.
- Acetate [extracellular] + H+ [extracellular] <-> Acetate [cytosol] + H+ [cytosol]. acetate reversible transport via proton symport (EC 2.A.1.13.-), no gene assigned.
- Formate [extracellular] + H+ [extracellular] <-> Formate [cytosol] + H+ [cytosol]. formate transport in via proton symport, no gene assigned.
- O2 [extracellular] -> O2 [cytosol]. O2 transport via diffusion, no gene assigned.
- Methanol [extracellular] <-> Methanol [cytosol]. Methanol diffusion, no gene assigned.
- CO2 [extracellular] <-> CO2 [cytosol]. CO2 transporter via diffusion, no gene assigned.
- Ethanol [cytosol] <-> Ethanol [extracellular]. ethanol transport via diffusion (extracellular to periplasm), no gene assigned.
- n-Butanol [cytosol] <-> n-Butanol [extracellular]. TrnRxn_cpd03662, no gene assigned.
- Acetaldehyde [cytosol] <-> Acetaldehyde [extracellular]. acetaldehyde transport via diffusion (extracellular to periplasm), no gene assigned.
- H2 [cytosol] <-> H2 [extracellular]. hydrogen transport via diffusion (extracellular to periplasm), no gene assigned.
- H+ [extracellular] + D-Lactate [extracellular] <-> H+ [cytosol] + D-Lactate [cytosol]. D-lactate transport via proton symport (periplasm), no gene assigned.
- H2S [cytosol] <-> H2S [extracellular]. h2s transport (periplasm), no gene assigned.
- Sulfite [cytosol] <-> Sulfite [extracellular]. sulfite transport via diffusion (extracellular to periplasm), no gene assigned.
- H2S2O3 [cytosol] <-> H2S2O3 [extracellular]. thiosulfate transport via diffusion (extracellular to periplasm), no gene assigned.
- H+ [extracellular] + Melibiose [extracellular] -> H+ [cytosol] + Melibiose [cytosol]. melibiose transport in via symport, no gene assigned.
- Sulfate [extracellular] + H+ [extracellular] -> Sulfate [cytosol] + H+ [cytosol]. sulfate transport in via proton symport (EC 2.A.53.-.-), no gene assigned.
- H2O [cytosol] + ATP [cytosol] + Cu2+ [extracellular] -> ADP [cytosol] + Phosphate [cytosol] + Cu2+ [cytosol] + H+ [cytosol]. Copper transport via ABC system, encoded by GEHMID_00495 or GEHMID_05035 or GEHMID_06240 or GEHMID_06990 or GEHMID_19820 or GEHMID_19825 or GEHMID_19885 or GEHMID_21010.
- H2O [cytosol] + ATP [cytosol] + Cu2+ [cytosol] -> ADP [cytosol] + Phosphate [cytosol] + Cu2+ [extracellular] + H+ [cytosol]. Copper-transporting ATPase (EC 3.6.3.-, 3.6.3.4, 3.A.3.-.-), encoded by GEHMID_00495 or GEHMID_05035 or GEHMID_06240 or GEHMID_06990 or GEHMID_19820 or GEHMID_19825 or GEHMID_19885 or GEHMID_21010.
- H2O [cytosol] + ATP [cytosol] + Fe2+ [extracellular] -> ADP [cytosol] + Phosphate [cytosol] + H+ [cytosol] + Fe2+ [cytosol]. iron (II) transport via ABC system, encoded by GEHMID_20720.
- Fe2+ [cytosol] <-> Fe2+ [extracellular]. iron (II) transport via diffusion (extracellular to periplasm), encoded by GEHMID_20720 or GEHMID_06470 or GEHMID_07700 or GEHMID_12415.
- Zn2+ [cytosol] + H+ [extracellular] + K+ [extracellular] <-> Zn2+ [extracellular] + H+ [cytosol] + K+ [cytosol]. ZN2t4, encoded by GEHMID_20230.
- Zn2+ [extracellular] + H+ [extracellular] <-> Zn2+ [cytosol] + H+ [cytosol]. Zn2+:proton symport, encoded by GEHMID_09525.